Model Exported from COBRA Toolbox (emilpaulitz/PCM): MetaCyc:phylloquinol biosynthesis
Organism: an organism or community that the file does not name
5 reactions and 3 genes.

reaction | equation | compartment | EC | gene rule | PMID
phytyl-diphosphate:2-carboxy-1,4-naphthoquinone phytyltransferase | [PR010401] Phytyl_diphosphate + 2-Carboxy-1,4-naphthoquinone + 0.865382 prot_Q0WUA3 → Diphosphate, Pyrophosphate + 2-Phytyl-1,4-naphthoquinone + CO2, carbon dioxide | chloroplast | 2.5.1.130 | At1g60600 | -
NADPH:demethylphylloquinone oxidoreductase | NADPH + H+, proton + 2-Phytyl-1,4-naphthoquinone + 1.78686 prot_Q8GXR9 → NADP+ + Demethylphylloquinol | chloroplast | 1.6.5.12 | At5g08740 | -
S-adenosyl-L-methionine:2-phytyl-1,4-naphthoquinol C-methyltransferase | Demethylphylloquinol + S-Adenosylmethionine + 18.3403 prot_Q3ED65 → H+, proton + Phylloquinol + Adenosylhomocysteine | chloroplast | 2.1.1.329 | At1g23360 | -
S-adenosyl-L-methionine:2-phytyl-1,4-naphthoquinol C-methyltransferase (reversible) | H+, proton + Phylloquinol + Adenosylhomocysteine + 18.3403 prot_Q3ED65 → Demethylphylloquinol + S-Adenosylmethionine | chloroplast | 2.1.1.329 | At1g23360 | -
NADPH:demethylphylloquinone oxidoreductase (reversible) | NADP+ + Demethylphylloquinol + 3.08091 prot_Q8GXR9 → NADPH + H+, proton + 2-Phytyl-1,4-naphthoquinone | chloroplast | 1.6.5.12 | At5g08740 | -

Genes: At1g23360, At5g08740, At1g60600